One subsystem of NP_bin_29_pep (JianfengLiu1/Biohydrogen_GEMs_iMeta), a genome-scale metabolic model of an organism or community that the file does not name: 5 reactions and 6 genes.
The model file names no subsystems; reactions are grouped by the subsystem or pathway that their identifiers have in BiGG, VMH, KEGG or MetaCyc, so a group may be only a fragment of its pathway.

reaction | equation | compartment | EC | gene rule | PMID
D-alanine transaminase | 2-Oxoglutarate + D-Alanine <-> D-Glutamate + Pyruvate | cytosol | 2.6.1.21 | NP_bin_29_GM000436 | -
SR5 | Glycine betaine + Phosphate + Reduced thioredoxin + H+ -> Acetyl phosphate + H2O + Trimethylamine + Oxidized thioredoxin | cytosol | - | NP_bin_29_GM001279 or (NP_bin_29_GM001280 and NP_bin_29_GM001284) | -
VOR2bE | 3-Methyl-2-oxobutanoate + CoA + Oxidized ferredoxin -> CO2 + Reduced ferredoxin + H+ + Isobutyryl-CoA | cytosol | - | NP_bin_29_GM001563 | -
PIBT | Isobutyryl-CoA + Phosphate -> CoA + Isobutanoylphosphate | cytosol | - | NP_bin_29_GM001560 | -
SR3 | ADP + H+ + Isobutanoylphosphate -> ATP + Isobutyric acid | cytosol | - | - | -

Subsystem: Stickland Reaction